Tricarboxylic acid cycle and glyoxylate/dicarboxylate metabolism in Homo sapiens
Subsystem of genericHuman2 (SysBioChalmers/LiverCellMetabolismSimulation), a genome-scale metabolic model of Homo sapiens. It holds 44 reactions and 55 genes.

- oxalosuccinate → AKG + CO2 in the cytosol. HMR_4111 (EC 1.1.1.42), encoded by IDH1 or IDH2.
- oxalosuccinate → AKG + CO2 in the compartment p. HMR_4113 (EC 1.1.1.42), encoded by IDH1 or IDH2.
- ATP + citrate + CoA → acetyl-CoA + ADP + OAA + Pi in the cytosol. HMR_4149 (EC 2.3.3.8), encoded by ACLY.
- H+ + NADH + OAA ⇌ malate + NAD+ in the cytosol. HMR_4139 (EC 1.1.1.37), encoded by MDH1 or MDH1B.
- fumarate + H2O ⇌ malate in the cytosol. HMR_4408 (EC 4.2.1.2), encoded by FH.
- fumarate + H2O ⇌ malate in the mitochondrion. HMR_4410 (EC 4.2.1.2), encoded by FH.
- H+ + NADH + OAA ⇌ malate + NAD+ in the mitochondrion. HMR_4141 (EC 1.1.1.37), encoded by MDH2.
- citrate ⇌ isocitrate in the cytosol. HMR_4454 (EC 4.2.1.3), encoded by ACO1 or IREB2.
- isocitrate + NADP+ → AKG + CO2 + H+ + NADPH in the cytosol. HMR_0710 (EC 1.1.1.42), encoded by IDH1 or IDH2.
- H+ + NADPH + oxalosuccinate ⇌ isocitrate + NADP+ in the cytosol. HMR_4585 (EC 1.1.1.42), encoded by IDH1 or IDH2.
- cis-aconitate + H2O ⇌ citrate in the mitochondrion. HMR_4458 (EC 4.2.1.3), encoded by ACO2 or ACO1.
- citrate + CoA ⇌ acetyl-CoA + H2O + OAA in the mitochondrion. HMR_4145 (EC 2.3.3.1, 2.3.3.3), encoded by CS.
- citrate ⇌ isocitrate in the mitochondrion. HMR_4456 (EC 4.2.1.3), encoded by ACO2 or ACO1.
- isocitrate + NAD+ → AKG + CO2 + H+ + NADH in the mitochondrion. HMR_3957 (EC 1.1.1.41), encoded by IDH3G or IDH3B or IDH3A.
- isocitrate + NADP+ ⇌ AKG + CO2 + H+ + NADPH in the mitochondrion. HMR_3958 (EC 1.1.1.42), encoded by IDH1 or IDH2.
- AKG + thiamin-PP → 3-carboxy-1-hydroxypropyl-ThPP + CO2 in the mitochondrion. HMR_4209 (EC 1.2.4.2), encoded by OGDH or DHTKD1 or OGDHL.
- 3-carboxy-1-hydroxypropyl-ThPP + lipoamide → S-succinyldihydrolipoamide + thiamin-PP in the mitochondrion. HMR_6413 (EC 1.2.4.2), encoded by OGDH or DHTKD1 or OGDHL.
- CoA + S-succinyldihydrolipoamide ⇌ dihydrolipoamide + succinyl-CoA in the mitochondrion. HMR_6414 (EC 2.3.1.61), encoded by DLSTP1 or DLST.
- acetoacetate + succinyl-CoA → acetoacetyl-CoA + succinate in the mitochondrion. HMR_3787 (EC 2.8.3.5), encoded by OXCT1 or OXCT2.
- CoA + GTP + succinate ⇌ GDP + Pi + succinyl-CoA in the mitochondrion. HMR_4147 (EC 6.2.1.4), encoded by KANK1 or SUCLA2 or SUCLG1 or SUCLG2.
- ADP + Pi + succinyl-CoA ⇌ ATP + CoA + succinate in the mitochondrion. HMR_4152 (EC 6.2.1.5), encoded by SUCLA2 or SUCLG1 or SUCLG2.
- fumarate + ubiquinol ⇌ succinate + ubiquinone in the mitochondrion. HMR_4652 (EC 1.3.5.1), encoded by SDHA or SDHB or SDHC or SDHD or LOC642502.
- FADH2 + fumarate ⇌ FAD + succinate in the mitochondrion. HMR_8743 (EC 1.3.5.1), encoded by SDHA or SDHB or SDHC or SDHD or LOC642502.
- AKG + CoA + NAD+ → CO2 + H+ + NADH + succinyl-CoA in the mitochondrion. HMR_5297 (EC 1.2.4.2), encoded by DLSTP1 or DLD or OGDH or PDHX or DLST or DHTKD1 or OGDHL.
- AKG + lipoamide → CO2 + S-succinyldihydrolipoamide in the mitochondrion. HMR_6411 (EC 1.2.4.2), encoded by OGDH or DHTKD1 or OGDHL.
- isocitrate + NAD+ → H+ + NADH + oxalosuccinate in the mitochondrion. HMR_4588 (EC 1.1.1.42), encoded by IDH1 or IDH2.
- oxalosuccinate → AKG + CO2 in the mitochondrion. HMR_4112 (EC 1.1.1.42), encoded by IDH1 or IDH2.
- H+ + NADPH + oxalosuccinate → isocitrate + NADP+ in the mitochondrion. HMR_4586 (EC 1.1.1.42), encoded by IDH1 or IDH2.
- cis-aconitate + H2O ⇌ isocitrate in the mitochondrion. HMR_4589 (EC 4.2.1.3), encoded by ACO2 or ACO1.
- citrate → acetate + OAA in the mitochondrion. HMR_5294 (EC 4.1.-.-), encoded by CLYBL.
- H+ + hydroxypyruvate + NADPH → glycerate + NADP+ in the cytosol. HMR_4465 (EC 1.1.1.79, 1.1.1.81), encoded by GRHPR.
- ATP + glycerate → 2-phospho-D-glycerate + ADP in the cytosol. HMR_8781, no gene assigned.
- H+ + NADPH + oxalosuccinate ⇌ isocitrate + NADP+ in the compartment p. HMR_4587 (EC 1.1.1.42), encoded by IDH1 or IDH2.
- glycolate + O2 → glyoxalate + H2O2 in the compartment p. HMR_7706 (EC 1.1.3.15), encoded by HAO1 or HAO2. Closed in the default model.
- glyoxalate + H2O + O2 → H2O2 + oxalate in the compartment p. HMR_7704 (EC 1.1.3.15), encoded by HAO1 or HAO2. Closed in the default model.
- ATP + D-xylulose → ADP + D-xylulose-1-phosphate in the cytosol. HMR_8772 (EC 2.7.1.3), encoded by KHK.
- D-xylulose-1-phosphate ⇌ DHAP + glycolaldehyde in the cytosol. HMR_8773 (EC 4.1.2.13), encoded by ALDOC or ALDOB or ALDOA.
- glycolaldehyde + H2O + NAD+ → glycolate + H+ + NADH in the cytosol. HMR_8775 (EC 1.2.1.4, 1.2.1.5), encoded by ALDH3B1 or ALDH3A2 or ALDH3A1 or ALDH3B2 or ALDH9A1 or ALDH7A1 or ALDH1A3.
- hydroxypyruvate → CO2 + glycolaldehyde in the cytosol. HMR_8774, no gene assigned.
- hydroxypyruvate → CO2 + glycolaldehyde in the mitochondrion. HMR_8777, no gene assigned.
- glycolaldehyde + H2O + NAD+ → glycolate + H+ + NADH in the mitochondrion. HMR_8778 (EC 1.2.1.3), encoded by ALDH3A2 or ALDH2 or ALDH1B1 or ALDH9A1 or ALDH7A1.
- glyoxalate + H+ + NADPH → glycolate + NADP+ in the mitochondrion. HMR_8779, no gene assigned. Closed in the default model.
- glyoxalate + H2O + NAD+ → H+ + NADH + oxalate in the cytosol. HMR_8780 (EC 1.1.1.27), encoded by LDHB or UEVLD or LDHC or LDHAL6A or LDHD or LDHAL6B.
- H+ + hydroxypyruvate + NADH → glycerate + NAD+ in the cytosol. HMR_8782 (EC 1.1.1.79, 1.1.1.81), encoded by GRHPR.

Genes: IDH1, IDH2, OXCT1, OXCT2, IDH3G, IDH3B, IDH3A, MDH1, MDH1B, MDH2, CS, KANK1, SUCLA2, SUCLG1, SUCLG2, ACLY, OGDH, DHTKD1, OGDHL, FH, ACO1, IREB2, ACO2, GRHPR, SDHA, SDHB, SDHC, SDHD, LOC642502, CLYBL, DLSTP1, DLD, PDHX, DLST, HAO1, HAO2, KHK, ALDOC, ALDOB, ALDOA, ALDH3B1, ALDH3A2, ALDH3A1, ALDH3B2, ALDH9A1, ALDH7A1, ALDH1A3, ALDH2, ALDH1B1, LDHB, UEVLD, LDHC, LDHAL6A, LDHD, LDHAL6B